Pathway: Aminoacyl-tRNA biosynthesis - Mycobacterium tuberculosis CTRI-2
KEGG pathway mto00970
Organism: Mycobacterium tuberculosis CTRI-2 (Prokaryotes > Bacteria > Actinomycetota > Mycobacterium)
The steps and any description are KEGG's general ones. This genome's genes are matched to them by orthology.
Class: Genetic Information Processing > Translation

[Reactions]
- L-Tyrosine => L-Tyrosyl-tRNA(Tyr). ATP + L-Tyrosine + tRNA(Tyr) <=> AMP + Diphosphate + L-Tyrosyl-tRNA(Tyr) (R02918, EC 6.1.1.1). Catalysed by tyrosyl-tRNA synthetase: tyrS (MTCTRI2_1718).
- L-Alanine => L-Alanyl-tRNA. ATP + L-Alanine + tRNA(Ala) <=> AMP + Diphosphate + L-Alanyl-tRNA (R03038, EC 6.1.1.7). Catalysed by alanyl-tRNA synthetase: alaS (MTCTRI2_2604).
- L-Arginine => L-Arginyl-tRNA(Arg). ATP + L-Arginine + tRNA(Arg) <=> AMP + Diphosphate + L-Arginyl-tRNA(Arg) (R03646, EC 6.1.1.19). Catalysed by arginyl-tRNA synthetase: argS (MTCTRI2_1325).
- L-Asparaginyl-tRNA(Asn) => L-Aspartyl-tRNA(Asn). L-Asparaginyl-tRNA(Asn) + L-Glutamate + Orthophosphate + ADP <=> L-Aspartyl-tRNA(Asn) + L-Glutamine + ATP + H2O (R04212, EC 6.3.5.6). Catalysed by aspartyl-tRNA(Asn)/glutamyl-tRNA(Gln) amidotransferase subunit A: gatA (MTCTRI2_3073); aspartyl-tRNA(Asn)/glutamyl-tRNA(Gln) amidotransferase subunit B: gatB (MTCTRI2_3071); aspartyl-tRNA(Asn)/glutamyl-tRNA(Gln) amidotransferase subunit C: gatC (MTCTRI2_3074).
- L-Cysteine => L-Cysteinyl-tRNA(Cys). ATP + L-Cysteine + tRNA(Cys) <=> AMP + Diphosphate + L-Cysteinyl-tRNA(Cys) (R03650, EC 6.1.1.16). Catalysed by cysteinyl-tRNA synthetase: cysS (MTCTRI2_3645).
- Glutaminyl-tRNA => L-Glutamyl-tRNA(Gln). Glutaminyl-tRNA + L-Glutamate + Orthophosphate + ADP <=> L-Glutamyl-tRNA(Gln) + L-Glutamine + ATP + H2O (R03905, EC 6.3.5.7). Catalysed by aspartyl-tRNA(Asn)/glutamyl-tRNA(Gln) amidotransferase subunit A: gatA; aspartyl-tRNA(Asn)/glutamyl-tRNA(Gln) amidotransferase subunit B: gatB; aspartyl-tRNA(Asn)/glutamyl-tRNA(Gln) amidotransferase subunit C: gatC.
- Glycine => Glycyl-tRNA(Gly). ATP + Glycine + tRNA(Gly) <=> AMP + Diphosphate + Glycyl-tRNA(Gly) (R03654, EC 6.1.1.14). Catalysed by glycyl-tRNA synthetase: glyS (MTCTRI2_2400).
- L-Histidine => L-Histidyl-tRNA(His). ATP + L-Histidine + tRNA(His) <=> AMP + Diphosphate + L-Histidyl-tRNA(His) (R03655, EC 6.1.1.21). Catalysed by histidyl-tRNA synthetase: hisS (MTCTRI2_2628).
- L-Isoleucine => L-Isoleucyl-tRNA(Ile). ATP + L-Isoleucine + tRNA(Ile) <=> AMP + Diphosphate + L-Isoleucyl-tRNA(Ile) (R03656, EC 6.1.1.5). Catalysed by isoleucyl-tRNA synthetase: ileS (MTCTRI2_1579).
- L-Leucine => L-Leucyl-tRNA. ATP + L-Leucine + tRNA(Leu) <=> AMP + Diphosphate + L-Leucyl-tRNA (R03657, EC 6.1.1.4). Catalysed by leucyl-tRNA synthetase: leuS (MTCTRI2_0043).
- L-Lysine => L-Lysyl-tRNA. ATP + L-Lysine + tRNA(Lys) <=> AMP + Diphosphate + L-Lysyl-tRNA (R03658, EC 6.1.1.6). Catalysed by lysyl-tRNA synthetase, class II: lysS (MTCTRI2_3663), lysS (MTCTRI2_1669).
- L-Methionine => L-Methionyl-tRNA. ATP + L-Methionine + tRNA(Met) <=> AMP + Diphosphate + L-Methionyl-tRNA (R03659, EC 6.1.1.10). Catalysed by methionyl-tRNA synthetase: metG (MTCTRI2_1032).
- L-Methionyl-tRNA + 10-Formyltetrahydrofolate <=> Tetrahydrofolate + N-Formylmethionyl-tRNA (R03940, EC 2.1.2.9). Catalysed by methionyl-tRNA formyltransferase: fmt (MTCTRI2_1443).
- L-Phenylalanine => L-Phenylalanyl-tRNA(Phe). ATP + L-Phenylalanine + tRNA(Phe) <=> AMP + Diphosphate + L-Phenylalanyl-tRNA(Phe) (R03660, EC 6.1.1.20). Catalysed by phenylalanyl-tRNA synthetase alpha chain: pheS (MTCTRI2_1678); phenylalanyl-tRNA synthetase beta chain: pheT (MTCTRI2_1679).
- L-Proline => L-Prolyl-tRNA(Pro). ATP + L-Proline + tRNA(Pro) <=> AMP + Diphosphate + L-Prolyl-tRNA(Pro) (R03661, EC 6.1.1.15). Catalysed by prolyl-tRNA synthetase: proS (MTCTRI2_2902).
- L-Serine => L-Seryl-tRNA(Ser). ATP + L-Serine + tRNA(Ser) <=> AMP + Diphosphate + L-Seryl-tRNA(Ser) (R03662, EC 6.1.1.11). Catalysed by seryl-tRNA synthetase: serS (MTCTRI2_3913).
- L-Threonine => L-Threonyl-tRNA(Thr). ATP + L-Threonine + tRNA(Thr) <=> AMP + Diphosphate + L-Threonyl-tRNA(Thr) (R03663, EC 6.1.1.3). Catalysed by threonyl-tRNA synthetase: thrS (MTCTRI2_2663).
- L-Tryptophan => L-Tryptophanyl-tRNA(Trp). ATP + L-Tryptophan + tRNA(Trp) <=> AMP + Diphosphate + L-Tryptophanyl-tRNA(Trp) (R03664, EC 6.1.1.2). Catalysed by tryptophanyl-tRNA synthetase: trpS (MTCTRI2_3409).
- L-Valine => L-Valyl-tRNA(Val). ATP + L-Valine + tRNA(Val) <=> AMP + Diphosphate + L-Valyl-tRNA(Val) (R03665, EC 6.1.1.9). Catalysed by valyl-tRNA synthetase: valS (MTCTRI2_2493).
- L-Aspartate => L-Aspartyl-tRNA(Asp). tRNA(Asp) + L-Aspartate + ATP <=> L-Aspartyl-tRNA(Asp) + Diphosphate + AMP (R05577, EC 6.1.1.12). Catalysed by aspartyl-tRNA synthetase: aspS (MTCTRI2_2620).
- L-Glutamate => L-Glutamyl-tRNA(Glu). tRNA(Glu) + L-Glutamate + ATP <=> L-Glutamyl-tRNA(Glu) + Diphosphate + AMP (R05578, EC 6.1.1.17). Catalysed by glutamyl-tRNA synthetase: gltX (MTCTRI2_3053).
- L-Serine => L-Seryl-tRNA(Sec). ATP + L-Serine + tRNA(Sec) <=> AMP + Diphosphate + L-Seryl-tRNA(Sec) (R08218, EC 6.1.1.11). Catalysed by seryl-tRNA synthetase: serS.

[Other genes on the map]
- MTCTRI2_1021: tRNA-Ala [K14218]
- MTCTRI2_0009: tRNA-Ala [K14218]
- MTCTRI2_3131: tRNA-Ala [K14218]
- MTCTRI2_0943: tRNA-Arg [K14219]
- MTCTRI2_2531: tRNA-Arg [K14219]
- MTCTRI2_3848: tRNA-Arg [K14219]
- MTCTRI2_1324: tRNA-Arg [K14219]
- MTCTRI2_2383: tRNA-Asn [K14220]
- MTCTRI2_0851: tRNA-Asp [K14221]
- MTCTRI2_2697: tRNA-Cys [K14222]
- MTCTRI2_1044: tRNA-Gln [K14223]
- MTCTRI2_3052: tRNA-Gln [K14223]
- MTCTRI2_3051: tRNA-Glu [K14224]
- MTCTRI2_0850: tRNA-Glu [K14224]
- MTCTRI2_0324: tRNA-Gly [K14225]
- MTCTRI2_2509: tRNA-Gly [K14225]
- MTCTRI2_2696: tRNA-Gly [K14225]
- MTCTRI2_2558: tRNA-His [K14226]
- MTCTRI2_0008: tRNA-Ile [K14227]
- MTCTRI2_0023: tRNA-Leu [K14228]
- MTCTRI2_1083: tRNA-Leu [K14228]
- MTCTRI2_2177: tRNA-Leu [K14228]
- MTCTRI2_1385: tRNA-Leu [K14228]
- MTCTRI2_1653: tRNA-Leu [K14228]
- MTCTRI2_2566: tRNA-Lys [K14229]
- MTCTRI2_0849: tRNA-Lys [K14229]
- MTCTRI2_2348: tRNA-Met [K14230]
- MTCTRI2_0648: tRNA-Met [K14230]
- MTCTRI2_3251: tRNA-Met [K14230]
- MTCTRI2_0852: tRNA-Phe [K14231]
- MTCTRI2_2508: tRNA-Pro [K14232]
- MTCTRI2_3754: tRNA-Pro [K14232]
- MTCTRI2_1750: tRNA-Pro [K14232]
- MTCTRI2_3855: tRNA-Ser [K14233]
- MTCTRI2_3794: tRNA-Ser [K14233]
- MTCTRI2_3849: tRNA-Ser [K14233]
- MTCTRI2_3825: tRNA-Ser [K14233]
- MTCTRI2_0647: tRNA-Thr [K14234]
- MTCTRI2_3711: tRNA-Thr [K14234]
- MTCTRI2_0774: tRNA-Thr [K14234]
- MTCTRI2_0653: tRNA-Trp [K14235]
- MTCTRI2_0575: tRNA-Tyr [K14236]
- MTCTRI2_2695: tRNA-Val [K14237]
- MTCTRI2_2273: tRNA-Val [K14237]
- MTCTRI2_2698: tRNA-Val [K14237]
